A KEGG organism pathway
Organism: Rhodococcus sp. PAMC28705 (Prokaryotes > Bacteria > Actinomycetota > Rhodococcus)
The steps and any description are KEGG's general ones. This genome's genes are matched to them by orthology.
Only part of this genome's gene assignments is listed here.

[Reactions]
* D-Arginine => D-Ornithine. D-Arginine + H2O <=> D-Ornithine + Urea (R02458, EC 3.5.3.10). Catalysed by guanidinobutyrase / D-arginase: speB (E5769_09495).
* D-Glutamine => D-Glutamate. D-Glutamine + H2O <=> D-Glutamate + Ammonia (R01579, EC 3.5.1.2). Catalysed by glutaminase: glsA (E5769_12850); phosphoribosylformylglycinamidine synthase subunit PurQ / glutaminase: purQ (E5769_07660).

This pathway is D-Amino acid metabolism - Rhodococcus sp. PAMC28705.
KEGG pathway rhpm00470
Class: Metabolism > Metabolism of other amino acids
